Genome-scale model of Yarrowia lipolytica W29 (yhong075-sketch/iyali26_gem): Transport, ER membrane
Organism: Yarrowia lipolytica
55 reactions.

- laurate [cytoplasm] <=> laurate [endosomal membrane]. laurate transport, cytoplasm-ER membrane, no gene assigned.
- myristate [cytoplasm] <=> myristate [endosomal membrane]. myristate transport, cytoplasm-ER membrane, no gene assigned.
- palmitate [cytoplasm] <=> palmitate [endosomal membrane]. palmitate transport, cytoplasm-ER membrane, no gene assigned.
- palmitoleate [cytoplasm] <=> palmitoleate [endosomal membrane]. palmitoleate transport, cytoplasm-ER membrane, no gene assigned.
- stearate [cytoplasm] <=> stearate [endosomal membrane]. stearate transport, cytoplasm-ER membrane, no gene assigned.
- oleate [cytoplasm] <=> oleate [endosomal membrane]. oleate transport, cytoplasm-ER membrane, no gene assigned.
- malonyl-CoA [cytoplasm] <=> malonyl-CoA [endosomal membrane]. malonyl-CoA transport, cytoplasm-ER membrane, no gene assigned.
- lauroyl-CoA [cytoplasm] <=> lauroyl-CoA [endosomal membrane]. lauroyl-CoA transport, cytoplasm-ER membrane, no gene assigned.
- myristoyl-CoA [cytoplasm] <=> myristoyl-CoA [endosomal membrane]. myristoyl-CoA transport, cytoplasm-ER membrane, no gene assigned.
- palmitoyl-CoA [cytoplasm] <=> palmitoyl-CoA [endosomal membrane]. palmitoyl-CoA transport, cytoplasm-ER membrane, no gene assigned.
- palmitoleoyl-CoA [cytoplasm] <=> palmitoleoyl-CoA [endosomal membrane]. palmitoleoyl-CoA transport, cytoplasm-ER membrane, no gene assigned.
- stearoyl-CoA [cytoplasm] <=> stearoyl-CoA [endosomal membrane]. stearoyl-CoA transport, cytoplasm-ER membrane (EC 3.6.3.47), no gene assigned.
- oleoyl-CoA [cytoplasm] <=> oleoyl-CoA [endosomal membrane]. oleoyl-CoA transport, cytoplasm-ER membrane, no gene assigned.
- icosanoyl-CoA [cytoplasm] <=> icosanoyl-CoA [endosomal membrane]. icosanoyl-CoA transport, cytoplasm-ER membrane, no gene assigned.
- docosanoyl-CoA [cytoplasm] <=> docosanoyl-CoA [endosomal membrane]. docosanoyl-CoA transport, cytoplasm-ER membrane, no gene assigned.
- tetracosanoyl-CoA [cytoplasm] <=> tetracosanoyl-CoA [endosomal membrane]. tetracosanoyl-CoA transport, cytoplasm-ER membrane, no gene assigned.
- hexacosanoyl-CoA [cytoplasm] <=> hexacosanoyl-CoA [endosomal membrane]. hexacosanoyl-CoA transport, cytoplasm-ER membrane, no gene assigned.
- H+_p+1 [cytoplasm] <=> H+_p+1 [endosomal membrane]. H+ transport, cytoplasm-ER membrane, no gene assigned.
- H2O [cytoplasm] <=> H2O [endosomal membrane]. H2O transport, cytoplasm-ER membrane, no gene assigned.
- CO2 [cytoplasm] <=> CO2 [endosomal membrane]. CO2 transport, cytoplasm-ER membrane, no gene assigned.
- CoA [cytoplasm] <=> CoA [endosomal membrane]. coenzyme A transport, cytoplasm-ER membrane, no gene assigned.
- NADPH [cytoplasm] <=> NADPH [endosomal membrane]. NADPH transport, cytoplasm-ER membrane, no gene assigned.
- NADP(+)_C21H28N7O17P3 [cytoplasm] <=> NADP(+)_C21H28N7O17P3 [endosomal membrane]. NADP(+) transport, cytoplasm-ER membrane, no gene assigned.
- oxygen [cytoplasm] <=> oxygen [endosomal membrane]. O2 transport, cytoplasm-ER membrane, no gene assigned.
- NADH [cytoplasm] <=> NADH [endosomal membrane]. NADH transport, cytoplasm-ER membrane, no gene assigned.
- NAD [cytoplasm] <=> NAD [endosomal membrane]. NAD transport, cytoplasm-ER membrane, no gene assigned.
- glycerol 3-phosphate [cytoplasm] <=> glycerol 3-phosphate [endosomal membrane]. glycerol 3-phosphate transport, cytoplasm-ER membrane, no gene assigned.
- dihydroxyacetone phosphate [cytoplasm] <=> dihydroxyacetone phosphate [endosomal membrane]. dihydroxyacetone phosphate transport, cytoplasm-ER membrane, no gene assigned.
- diphosphate [cytoplasm] <=> diphosphate [endosomal membrane]. diphosphate transport, cytoplasm-ER membrane, no gene assigned.
- phosphate [cytoplasm] <=> phosphate [endosomal membrane]. phosphate transport, cytoplasm-ER membrane, no gene assigned.
- CTP [cytoplasm] <=> CTP [endosomal membrane]. CTP transport, cytoplasm-ER membrane, no gene assigned.
- CDP [cytoplasm] <=> CDP [endosomal membrane]. CDP transport, cytoplasm-ER membrane, no gene assigned.
- CMP [cytoplasm] <=> CMP [endosomal membrane]. CMP transport, cytoplasm-ER membrane, no gene assigned.
- CDP-ethanolamine [cytoplasm] <=> CDP-ethanolamine [endosomal membrane]. CDP-ethanolamine transport, cytoplasm-ER membrane, no gene assigned.
- CDP-choline [cytoplasm] <=> CDP-choline [endosomal membrane]. CDP-choline transport, cytoplasm-ER membrane, no gene assigned.
- ATP [cytoplasm] <=> ATP [endosomal membrane]. ATP transport, cytoplasm-ER membrane, no gene assigned.
- AMP [cytoplasm] <=> AMP [endosomal membrane]. AMP transport, cytoplasm-ER membrane, no gene assigned.
- L-serine [cytoplasm] <=> L-serine [endosomal membrane]. L-serine transport, cytoplasm-ER membrane, no gene assigned.
- myo-inositol [cytoplasm] <=> myo-inositol [endosomal membrane]. myo-inositol transport, cytoplasm-ER membrane, no gene assigned.
- S-adenosyl-L-methionine [cytoplasm] <=> S-adenosyl-L-methionine [endosomal membrane]. S-adenosyl-L-methionine transport, cytoplasm-ER membrane, no gene assigned.
- S-adenosyl-L-homocysteine [cytoplasm] <=> S-adenosyl-L-homocysteine [endosomal membrane]. S-adenosyl-L-homocysteine transport, cytoplasm-ER membrane, no gene assigned.
- episterol [cytoplasm] <=> episterol [endosomal membrane]. episterol transport, cytoplasm-ER membrane, no gene assigned.
- fecosterol [cytoplasm] <=> fecosterol [endosomal membrane]. fecosterol transport, cytoplasm-ER membrane, no gene assigned.
- lanosterol [cytoplasm] <=> lanosterol [endosomal membrane]. lanosterol transport, cytoplasm-ER membrane, no gene assigned.
- ergosterol [cytoplasm] <=> ergosterol [endosomal membrane]. ergosterol transport, cytoplasm-ER membrane, no gene assigned.
- zymosterol [cytoplasm] <=> zymosterol [endosomal membrane]. zymosterol transport, cytoplasm-ER membrane, no gene assigned.
- sn-glycero-3-phosphocholine [endosomal membrane] <=> sn-glycero-3-phosphocholine [cytoplasm]. sn-glycero-3-phosphocholine transport, ER membrane-cytoplasm, no gene assigned.
- phosphatidyl-L-serine [endosomal membrane] <=> phosphatidyl-L-serine [cytoplasm]. phosphatidyl-L-serine transport, ER membrane-cytoplasm, no gene assigned.
- phosphatidylcholine [endosomal membrane] <=> phosphatidylcholine [cytoplasm]. phosphatidylcholine transport, ER membrane-cytoplasm, no gene assigned.
- phosphatidylethanolamine [endosomal membrane] <=> phosphatidylethanolamine [cytoplasm]. phosphatidylethanolamine transport, ER membrane-cytoplasm, no gene assigned.
- triglyceride [endosomal membrane] <=> triglyceride [cytoplasm]. triglyceride transport, ER membrane-cytoplasm, no gene assigned.
- diglyceride [cytoplasm] <=> diglyceride [endosomal membrane]. diglyceride transport, cytoplasm-ER membrane, no gene assigned.
- 1-phosphatidyl-1D-myo-inositol [cytoplasm] <=> 1-phosphatidyl-1D-myo-inositol [endosomal membrane]. 1-phosphatidyl-1D-myo-inositol transport, cytoplasm-ER membrane, no gene assigned.
- linoleoyl-CoA [cytoplasm] <=> linoleoyl-CoA [endosomal membrane]. linoleoyl-CoA transport, cytoplasm-ER membrane, no gene assigned.
- acylglycerone phosphate [endosomal membrane] <=> Glyceron phosphate [cytoplasm]. Glyceron phosphate transport, no gene assigned.